One subsystem of AGORA 1.03 Serratia liquefaciens ATCC 27592, a genome-scale metabolic model of Serratia liquefaciens ATCC 27592: 43 reactions and 54 genes.

1. trans-4-Hydroxy-L-proline 2-epimerase
   trans-4-hydroxy-L-proline ⇌ cis-4-Hydroxy-D-proline  (cytosol)
   Genes: g.210587.CDS.1160

2. cis-4-Hydroxy-D-proline:oxygen oxidoreductase (deaminating)
   cis-4-Hydroxy-D-proline + O2 → 1-Pyrroline-4-hydroxy-2-carboxylate + Hydrogen peroxide + H+  (cytosol)
   Genes: g.210587.CDS.1251

3. 1-Pyrroline-4-hydroxy-2-carboxylate aminohydrolase (decyclizing)
   1-Pyrroline-4-hydroxy-2-carboxylate + H2O + H+ ⇌ 2,5-Dioxopentanoate + Ammonium  (cytosol)
   Genes: g.210587.CDS.1392 or g.210587.CDS.1273

4. 5-deoxyadenosine nuclosidase
   5-Deoxyadenosine + H2O → 5-deoxyribose + Adenine  (cytosol)

5. acetylglutamate kinase, EC 2.7.2.8
   N-acetyl-L-glutamate(2-) + ATP → N-acetyl-L-gamma-glutamyl phosphate(3-) + ADP  (cytosol)
   Genes: g.210587.CDS.4362 or g.210587.CDS.4362

6. N-acetylornithine carbamoyltransferase
   N(2)-acetyl-L-ornithine + Carbamoyl phosphate → N-Acetyl-L-citrulline + phosphate  (cytosol)
   Genes: g.210587.CDS.4318 or g.210587.CDS.3737

7. acetylornithine transaminase, EC 2.6.1.11
   N(2)-acetyl-L-ornithine + 2-Oxoglutarate ⇌ 2-acetamido-5-oxopentanoate + L-glutamate(1-)  (cytosol)
   Genes: g.210587.CDS.4436

8. glutamate 5-kinase, EC 2.7.2.11
   ATP + L-glutamate(1-) → ADP + L-Glutamate 5-phosphate  (cytosol)
   Genes: g.210587.CDS.247

9. Glutamate-5-semialdehyde dehydrogenase, reversible
   L-Glutamate 5-phosphate + H+ + NADPH ⇌ L-Glutamate 5-semialdehyde + NADP+ + phosphate  (cytosol)
   Genes: g.210587.CDS.380

10. Adenosylmethionine Decarboxylase, EC 4.1.1.50
   S-Adenosyl-L-methionine + H+ → S-Adenosylmethioninamine + CO2  (cytosol)

11. allophanate hydrolase, EC 3.5.1.54
   Allophanate + H2O + 3 H+ → 2 CO2 + 2 Ammonium  (cytosol)
   Genes: g.210587.CDS.964 or (g.210587.CDS.1774 and g.210587.CDS.1671)

12. amidase, EC 3.5.1.4
   4-Guanidinobutanamide + H2O → 4-Guanidinobutanoate + Ammonium  (cytosol)
   Genes: g.210587.CDS.1375

13. amidase, EC 3.5.1.11, 3.5.1.4
   H2O + 2-Phenylacetamide → Ammonium + phenylacetate  (cytosol)
   Genes: g.210587.CDS.1375

14. amidase, EC 3.5.1.4
   Acetamide + H2O → acetate + Ammonium  (cytosol)
   Genes: g.210587.CDS.1375

15. amidase, EC 3.5.1.4
   Acrylamide + H2O → acrylate + Ammonium  (cytosol)
   Genes: g.210587.CDS.1375

16. arginine decarboxylase, EC 4.1.1.19
   L-argininium(1+) + H+ → agmatinium(2+) + CO2  (cytosol)
   Genes: g.210587.CDS.4455

17. Agmantine deiminase
   agmatinium(2+) + H2O → N-Carbamoylputrescine + Ammonium  (cytosol)
   Genes: g.210587.CDS.2734

18. agmatinase, EC 3.5.3.11
   agmatinium(2+) + H2O → Putrescine + Urea  (cytosol)
   Genes: g.210587.CDS.4280 or g.210587.CDS.1695

19. urease, EC 3.5.1.5
   H2O + 2 H+ + Urea → CO2 + 2 Ammonium  (cytosol)
   Genes: g.210587.CDS.3106 and unknown genes

20. Arginine succinyltransferase, EC 2.3.1.109
   L-argininium(1+) + Succinyl-CoA → CoA + H+ + N2-Succinyl-L-arginine  (cytosol)
   Genes: g.210587.CDS.2251

21. Succinylarginine dihydrolase, EC 3.5.3.23
   2 H2O + 2 H+ + N2-Succinyl-L-arginine → CO2 + 2 Ammonium + N2-Succinyl-L-ornithine  (cytosol)
   Genes: g.210587.CDS.1921

22. Succinylornithine transaminase, EC 2.6.1.81
   2-Oxoglutarate + N2-Succinyl-L-ornithine → L-glutamate(1-) + N2-Succinyl-L-glutamate 5-semialdehyde  (cytosol)
   Genes: g.210587.CDS.1905

23. Succinylglutamic semialdehyde dehydrogenase, EC 1.2.1.71
   H2O + NAD+ + N2-Succinyl-L-glutamate 5-semialdehyde → 2 H+ + NADH + N2-Succinyl-L-glutamate  (cytosol)
   Genes: g.210587.CDS.2694

24. Succinylglutamate desuccinylase, EC 3.5.1.96
   H2O + N2-Succinyl-L-glutamate → L-glutamate(1-) + Succinate  (cytosol)
   Genes: g.210587.CDS.2607 or g.210587.CDS.2607

25. putative succinylornthine synthesis (hypothetical reaction)
   Ornithine + Succinate → H2O + N2-Succinyl-L-ornithine  (cytosol)

26. N-succinyl-L-ornithine transcarbamylase
   Carbamoyl phosphate + N2-Succinyl-L-ornithine → phosphate + N-succinyl-L-citrulline  (cytosol)

27. N-succinyl-L-citrulline desuccinylase (spontaneous)
   H2O + N-succinyl-L-citrulline → L-citrulline + H+ + Succinate  (cytosol)

28. L-Erythro-4-Hydroxyglutamate:2-Oxoglutarate Aminotransferase, EC 2.6.1.23
   2-Oxoglutarate + erythro-4-hydroxy-L-glutamate(1-) → 4-hydroxy-2-oxoglutarate(2-) + L-glutamate(1-)  (cytosol)
   Genes: g.210587.CDS.1125 or g.210587.CDS.1089 or g.210587.CDS.2222 or g.210587.CDS.2483 or g.210587.CDS.3283 or g.210587.CDS.3364 or g.210587.CDS.3541 or g.210587.CDS.3063 or g.210587.CDS.2713 or g.210587.CDS.218 or g.210587.CDS.1457 or g.210587.CDS.2977 or g.210587.CDS.2946

29. 2-dehydro-3-deoxy-phosphogluconate aldolase, EC 4.1.3.16, 4.1.3.42
   4-hydroxy-2-oxoglutarate(2-) ⇌ glyoxylate + pyruvate  (cytosol)
   Genes: ((g.210587.CDS.4770 or g.210587.CDS.2035 or g.210587.CDS.4217) and (g.210587.CDS.4770 or g.210587.CDS.2035)) or (g.210587.CDS.4217 or g.210587.CDS.2035 or g.210587.CDS.4770)

30. gamma-glutamyl-gamma aminobutyric acid dehydrogenase, EC 1.2.1.-
   gamma-glutamyl-gamma-butyraldehyde + H2O + NADP+ ⇌ gamma-glutamyl-gamma aminobutyric acid + 2 H+ + NADPH  (cytosol)
   Genes: (g.210587.CDS.2049 or g.210587.CDS.2245) or (g.210587.CDS.4827 or g.210587.CDS.3152)

31. Gamma-glutamyl-gamma aminobutyric acid dehydrogenase, NAD
   gamma-glutamyl-gamma-butyraldehyde + H2O + NAD+ ⇌ gamma-glutamyl-gamma aminobutyric acid + 2 H+ + NADH  (cytosol)
   Genes: (g.210587.CDS.2049 or g.210587.CDS.2245) or (g.210587.CDS.3152 or g.210587.CDS.4827)

32. methylthioadenosine nucleosidase, EC 3.2.2.16, 3.2.2.9
   5-Methylthioadenosine + H2O → 5-Methylthio-D-ribose + Adenine  (cytosol)
   Genes: (g.210587.CDS.266 or g.210587.CDS.1685) and (g.210587.CDS.1685 or g.210587.CDS.266)

33. 5-methylthioribose kinase, EC 2.7.1.100
   5-Methylthio-D-ribose + ATP → 5-Methylthio-5-deoxy-D-ribose 1-phosphate + ADP + H+  (cytosol)
   Genes: g.210587.CDS.287

34. 5-Methylthioribose-1-Phosphate Isomerase, EC 5.3.1.23
   5-Methylthio-5-deoxy-D-ribose 1-phosphate ⇌ 5-Methylthio-5-deoxy-D-ribulose 1-phosphate  (cytosol)
   Genes: g.210587.CDS.47

35. 5-Methylthio-5-Deoxy-D-Ribulose 1-Phosphate Dehydratase, EC 4.2.1.109
   5-Methylthio-5-deoxy-D-ribulose 1-phosphate → 2,3-diketo-5-methylthio-1-phosphopentane + H2O  (cytosol)
   Genes: g.210587.CDS.283

36. ornithine cyclodeaminase, EC 4.3.1.12
   Ornithine → Ammonium + L-proline  (cytosol)
   Genes: g.210587.CDS.2980 or g.210587.CDS.205

37. L-ProlineNADP+ 5-oxidoreductase
   NADP+ + L-proline ⇌ 1-Pyrroline-5-carboxylate + 2 H+ + NADPH  (cytosol)
   Genes: g.210587.CDS.4273

38. L-ProlineNAD+ 5-Oxidoreductase, EC 1.5.1.2, 1.5.99.8
   NAD+ + L-proline → 1-Pyrroline-5-carboxylate + 2 H+ + NADH  (cytosol)
   Genes: g.210587.CDS.4273

39. Proline Dehydrogenase, EC 1.5.-.-, 1.5.99.8
   FAD + L-proline → 1-Pyrroline-5-carboxylate + FADH2 + H+  (cytosol)
   Genes: g.210587.CDS.3217

40. proline racemase
   L-proline ⇌ D-proline  (cytosol)
   Genes: g.210587.CDS.1160

41. Proline dehydrogenase (trans-4-Hydroxy-L-proline)
   trans-4-hydroxy-L-proline + FAD ⇌ L-1-Pyrroline-3-hydroxy-5-carboxylate + FADH2 + H+  (cytosol)
   Genes: g.210587.CDS.3217

42. Spermidine acetyltransferase, EC 2.3.1.57
   Acetyl-CoA + Spermidine → N(1)-acetylspermidinium(2+) + CoA + H+  (cytosol)
   Genes: g.210587.CDS.3535

43. Spermidine acetyltransferase (N8), EC 2.3.1.57, 2.6.1.29
   Acetyl-CoA + Spermidine → CoA + H+ + N(8)-acetylspermidinium(2+)  (cytosol)
   Genes: g.210587.CDS.3535

Subsystem: Arginine and proline metabolism